Galactose metabolism in Actinomyces odontolyticus ATCC 17982
Subsystem of EMBL GEMs Actinomyces odontolyticus ATCC 17982, a genome-scale metabolic model of Actinomyces odontolyticus ATCC 17982. It holds 3 reactions and 1 gene.
The model file names no subsystems; reactions are grouped by the subsystem or pathway that their identifiers have in BiGG, VMH, KEGG or MetaCyc, so a group may be only a fragment of its pathway.

1. Galactose 1 phosphate uridylyltransferase, EC 2.7.7.64
   Alpha-D-Galactose 1-phosphate + H+ + UTP <=> Diphosphate + UDPgalactose  (cytosol)
   Genes: WP_003790854.1

2. Beta-glucuronidase (tryptophanyl)
   H2O + Tryptophanyl-beta-D-glucuronide => D-Glucuronate + H+ + L-Tryptophan  (cytosol)

3. Glucuronosyltransferase (tryptophanyl)
   L-Tryptophan + UDP-D-glucuronate <=> UDP + Tryptophanyl-beta-D-glucuronide  (cytosol)